Pathway: Metabolic pathways - Neomoorella carbonis (part 5 of 5)
KEGG pathway ncj01100
Organism: Neomoorella carbonis (Prokaryotes > Bacteria > Clostridia > Neomoorella)
Derived from the reference map by orthology, which does not show that the pathway is active here.
Only part of this genome's gene assignments is listed here.

## Further reactions
* Hydroxyproline <=> L-1-Pyrroline-3-hydroxy-5-carboxylate. Hydroxyproline + NAD+ <=> L-1-Pyrroline-3-hydroxy-5-carboxylate + NADH + H+ (R03291, EC 1.5.1.2). Catalysed by pyrroline-5-carboxylate reductase: proC.
* Hydroxyproline <=> L-1-Pyrroline-3-hydroxy-5-carboxylate. Hydroxyproline + NADP+ <=> L-1-Pyrroline-3-hydroxy-5-carboxylate + NADPH + H+ (R03293, EC 1.5.1.2). Catalysed by pyrroline-5-carboxylate reductase: proC.
* alpha-D-Ribose 1-phosphate <=> D-Ribose 5-phosphate (R01057, EC 5.4.2.2, 5.4.2.7). Catalysed by phosphopentomutase: deoB (MCACP_16510); phosphomannomutase / phosphoglucomutase: algC_1, algC_2.
* UMP <=> UTP. UTP + H2O <=> UMP + Diphosphate (R00662, EC 3.6.1.-). Catalysed by nucleoside triphosphate pyrophosphatase: maf.
* UMP <=> Uridine. UMP + H2O <=> Uridine + Orthophosphate (R00963, EC 3.1.3.5). Catalysed by 5'/3'-nucleotidase: surE.
* UMP <=> Uracil. UMP + Diphosphate <=> Uracil + 5-Phospho-alpha-D-ribose 1-diphosphate (R00966, EC 2.4.2.9). Catalysed by pyrimidine operon attenuation protein / uracil phosphoribosyltransferase: pyrR (MCACP_09230).
* Thiamin diphosphate <=> Thiamin monophosphate. Thiamin diphosphate + H2O <=> Thiamin monophosphate + Orthophosphate (R00615, EC 3.6.1.-). Catalysed by ribosome biogenesis GTPase / thiamine phosphate phosphatase: rsgA.
* Thiamin diphosphate <=> Thiamin triphosphate. Thiamin diphosphate + ADP <=> Thiamin triphosphate + AMP (R11319, EC 2.7.4.3). Catalysed by adenylate kinase: adk.
* myo-Inositol <=> 2,4,6/3,5-Pentahydroxycyclohexanone. myo-Inositol + NAD+ <=> 2,4,6/3,5-Pentahydroxycyclohexanone + NADH + H+ (R01183, EC 1.1.1.18). Catalysed by myo-inositol 2-dehydrogenase / D-chiro-inositol 1-dehydrogenase: iolG_2 (MCACP_16880).
* 2,4,6/3,5-Pentahydroxycyclohexanone <=> 3D-3,5/4-Trihydroxycyclohexane-1,2-dione. 2,4,6/3,5-Pentahydroxycyclohexanone <=> 3D-3,5/4-Trihydroxycyclohexane-1,2-dione + H2O (R02782, EC 4.2.1.44). Catalysed by inosose dehydratase: iolE (MCACP_04510).
* 5-Dehydro-L-gluconate <=> D-Tagaturonate (R11772, EC 5.1.-.-). Catalysed by 5-keto-L-gluconate epimerase: iolO (MCACP_16840).
* Menaquinone <=> Menaquinol. Menaquinone + H+ + NADH <=> Menaquinol + NAD+ (R02964, EC 1.6.5.2). Catalysed by NAD(P)H dehydrogenase (quinone): pnpB_2 (MCACP_22740).
* 2-Polyprenyl-6-methoxy-1,4-benzoquinone <=> 2-Polyprenyl-3-methyl-6-methoxy-1,4-benzoquinone. 2-Polyprenyl-6-methoxy-1,4-benzoquinone + S-Adenosyl-L-methionine <=> 2-Polyprenyl-3-methyl-6-methoxy-1,4-benzoquinone + S-Adenosyl-L-homocysteine (R08774). Catalysed by demethylmenaquinone methyltransferase / 2-methoxy-6-polyprenyl-1,4-benzoquinol methylase: menG.
* Links Ubiquinol and Ubiquinone. 2 Ubiquinol + Oxygen + 4 H+ <=> 2 Ubiquinone + 2 H2O + 4 H+ (R11325, EC 7.1.1.7). Catalysed by cytochrome bd ubiquinol oxidase subunit I: appC (MCACP_23270); cytochrome bd ubiquinol oxidase subunit II: cydB (MCACP_23280).
* meso-2,6-Diaminoheptanedioate <=> UDP-N-acetylmuramoyl-L-alanyl-gamma-D-glutamyl-meso-2,6-diaminopimelate. ATP + UDP-N-acetylmuramoyl-L-alanyl-D-glutamate + meso-2,6-Diaminoheptanedioate <=> ADP + Orthophosphate + UDP-N-acetylmuramoyl-L-alanyl-gamma-D-glutamyl-meso-2,6-diaminopimelate (R02788, EC 6.3.2.13). Catalysed by UDP-N-acetylmuramoyl-L-alanyl-D-glutamate--2,6-diaminopimelate ligase: murE (MCACP_08830).
* UDP-N-acetylmuramoyl-L-alanyl-gamma-D-glutamyl-meso-2,6-diaminopimelate <=> UDP-N-acetylmuramoyl-L-alanyl-D-glutamyl-6-carboxy-L-lysyl-D-alanyl-D-alanine. ATP + UDP-N-acetylmuramoyl-L-alanyl-gamma-D-glutamyl-meso-2,6-diaminopimelate + D-Alanyl-D-alanine <=> ADP + Orthophosphate + UDP-N-acetylmuramoyl-L-alanyl-D-glutamyl-6-carboxy-L-lysyl-D-alanyl-D-alanine (R04617, EC 6.3.2.10). Catalysed by UDP-N-acetylmuramoyl-tripeptide--D-alanyl-D-alanine ligase: murF (MCACP_08840).
* UDP-N-acetylmuramoyl-L-alanyl-D-glutamyl-6-carboxy-L-lysyl-D-alanyl-D-alanine <=> Undecaprenyl-diphospho-N-acetylmuramoyl-L-alanyl-D-glutamyl-meso-2,6-diaminopimeloyl-D-alanyl-D-alanine. UDP-N-acetylmuramoyl-L-alanyl-D-glutamyl-6-carboxy-L-lysyl-D-alanyl-D-alanine + di-trans,poly-cis-Undecaprenyl phosphate <=> UMP + Undecaprenyl-diphospho-N-acetylmuramoyl-L-alanyl-D-glutamyl-meso-2,6-diaminopimeloyl-D-alanyl-D-alanine (R05630, EC 2.7.8.13). Catalysed by phospho-N-acetylmuramoyl-pentapeptide-transferase: mraY (MCACP_08850).
* Undecaprenyl-diphospho-N-acetylmuramoyl-L-alanyl-D-glutamyl-meso-2,6-diaminopimeloyl-D-alanyl-D-alanine <=> Undecaprenyl-diphospho-N-acetylmuramoyl-(N-acetylglucosamine)-L-alanyl-D-glutamyl-meso-2,6-diaminopimeloyl-D-alanyl-D-alanine. Undecaprenyl-diphospho-N-acetylmuramoyl-L-alanyl-D-glutamyl-meso-2,6-diaminopimeloyl-D-alanyl-D-alanine + UDP-N-acetyl-alpha-D-glucosamine <=> Undecaprenyl-diphospho-N-acetylmuramoyl-(N-acetylglucosamine)-L-alanyl-D-glutamyl-meso-2,6-diaminopimeloyl-D-alanyl-D-alanine + UDP (R05032, EC 2.4.1.227). Catalysed by UDP-N-acetylglucosamine--N-acetylmuramyl-(pentapeptide) pyrophosphoryl-undecaprenol N-acetylglucosamine transferase: murG (MCACP_08880).
* UDP-glucose <=> alpha,alpha'-Trehalose 6-phosphate. UDP-glucose + alpha-D-Glucose 6-phosphate <=> UDP + alpha,alpha'-Trehalose 6-phosphate (R02737, EC 2.4.1.15). Catalysed by trehalose 6-phosphate synthase: otsA (MCACP_15740).
* alpha,alpha'-Trehalose 6-phosphate <=> alpha,alpha-Trehalose. alpha,alpha'-Trehalose 6-phosphate + H2O <=> alpha,alpha-Trehalose + Orthophosphate (R02778, EC 3.1.3.12). Catalysed by trehalose 6-phosphate phosphatase: otsB (MCACP_15750).
* L-Xylulose <=> L-Xylulose 1-phosphate. ATP + L-Xylulose <=> ADP + L-Xylulose 1-phosphate (R01902, EC 2.7.1.5). Catalysed by rhamnulokinase: rhaB (MCACP_25870).
* O-Succinyl-L-homoserine <=> 2-Oxobutanoate. O-Succinyl-L-homoserine + H2O <=> 2-Oxobutanoate + Succinate + Ammonia (R00999, EC 2.5.1.48). Catalysed by cystathionine gamma-synthase: metB.
* O-Succinyl-L-homoserine <=> L-Homocysteine. O-Succinyl-L-homoserine + Hydrogen sulfide <=> L-Homocysteine + Succinate (R01288, EC 2.5.1.48). Catalysed by cystathionine gamma-synthase: metB.
* 3-Indoleacetonitrile <=> Indole-3-acetate. 3-Indoleacetonitrile + 2 H2O <=> Indole-3-acetate + Ammonia (R03093, EC 3.5.5.1). Catalysed by nitrilase: nitA.
* Phenylacetyl-CoA <=> Phenylacetic acid. Phenylacetyl-CoA + H2O <=> Phenylacetic acid + CoA (R09840, EC 3.1.2.-). Catalysed by acyl-CoA thioesterase: paaI (MCACP_04160).
* Formylanthranilate <=> Anthranilate. Formylanthranilate + H2O <=> Formate + Anthranilate (R00988, EC 3.5.1.9). Catalysed by arylformamidase: kynB_2.
* Nicotinate D-ribonucleotide <=> Nicotinate. Nicotinate D-ribonucleotide + Diphosphate + ADP + Orthophosphate <=> Nicotinate + 5-Phospho-alpha-D-ribose 1-diphosphate + ATP + H2O + H+ (R01724, EC 6.3.4.21). Catalysed by nicotinate phosphoribosyltransferase: pncB2 (MCACP_20170).
* Nicotinate <=> 6-Hydroxynicotinate. Nicotinate + NADP+ + H2O <=> 6-Hydroxynicotinate + NADPH + H+ (R01720, EC 1.17.1.5). Catalysed by nicotinate dehydrogenase medium molybdopterin subunit: ndhM_2 (MCACP_23530).
* Nicotinate D-ribonucleotide <=> Nicotinate D-ribonucleoside. Nicotinate D-ribonucleotide + H2O <=> Nicotinate D-ribonucleoside + Orthophosphate (R03346, EC 3.1.3.5). Catalysed by 5'/3'-nucleotidase: surE.
* NAD+ <=> NADP+. ATP + NAD+ <=> ADP + NADP+ (R00104, EC 2.7.1.23). Catalysed by NAD+ kinase: nadK (MCACP_16600).
* dGDP <=> dGTP. dGTP + Pyruvate <=> dGDP + Phosphoenolpyruvate (R01858, EC 2.7.1.40). Catalysed by pyruvate kinase: pyk.
* dGDP <=> dGMP. ATP + dGMP <=> ADP + dGDP (R02090, EC 2.7.4.8). Catalysed by guanylate kinase: gmk.
* dCDP <=> dCMP. ATP + dCMP <=> ADP + dCDP (R01665, EC 2.7.4.25). Catalysed by CMP/dCMP kinase: cmk.
* 4-Methyl-2-oxopentanoate <=> 3-Methylbutanoyl-CoA. 4-Methyl-2-oxopentanoate + CoA + 2 Oxidized ferredoxin <=> 3-Methylbutanoyl-CoA + CO2 + 2 Reduced ferredoxin + H+ (R08566, EC 1.2.7.7). Catalysed by 2-oxoisovalerate/pyruvate ferredoxin oxidoreductase gamma subunit: porC_2.
* L-Alanine <=> D-Alanine (R00401, EC 5.1.1.1). Catalysed by alanine racemase: alr1_1 (MCACP_24330), alr1_2 (MCACP_27110).
* Formylmethanofuran <=> Formate. Formylmethanofuran + H2O <=> Formate + Methanofuran (R08060, EC 1.2.7.12). Catalysed by formylmethanofuran dehydrogenase subunit E: MCACP_20430.
* Formate <=> CO2. Formate + NAD+ <=> H+ + CO2 + NADH (R00519, EC 1.17.1.9). Catalysed by formate dehydrogenase subunit gamma: fdoI (MCACP_04340).
* Indole <=> L-Tryptophan. L-Serine + Indole <=> L-Tryptophan + H2O (R00674, EC 4.2.1.20). Catalysed by tryptophan synthase alpha chain: trpA; tryptophan synthase beta chain: trpB.
* O-Phospho-L-serine <=> L-Cysteine. O-Phospho-L-serine + Hydrogen sulfide <=> L-Cysteine + Orthophosphate (R07274, EC 2.5.1.47). Catalysed by cysteine synthase: cysK, cysK1.
* Thymine <=> Thymidine. Thymidine + Orthophosphate <=> Thymine + 2-Deoxy-D-ribose 1-phosphate (R01570, EC 2.4.2.2). Catalysed by pyrimidine-nucleoside phosphorylase: pdp.
* dTTP <=> dTMP. dTTP + H2O <=> dTMP + Diphosphate (R11323, EC 3.6.1.-). Catalysed by nucleoside triphosphate pyrophosphatase: maf.
* Thymidine <=> dTMP. dTMP + H2O <=> Thymidine + Orthophosphate (R01569, EC 3.1.3.5). Catalysed by 5'/3'-nucleotidase: surE.
* 7,8-Diaminononanoate <=> 8-Amino-7-(carboxyamino)nonanoate. 7,8-Diaminononanoate + CO2 <=> 8-Amino-7-(carboxyamino)nonanoate (R12933, EC 6.3.3.3). Catalysed by dethiobiotin synthetase: bioD1.
* Biotin <=> Biotinyl-5'-AMP. ATP + Biotin <=> Diphosphate + Biotinyl-5'-AMP (R01074, EC 6.3.4.15). Catalysed by BirA family transcriptional regulator, biotin operon repressor / biotin---[acetyl-CoA-carboxylase] ligase: birA (MCACP_01770).
* Biotinyl-5'-AMP <=> Holo-[carboxylase]. Biotinyl-5'-AMP + Apo-[carboxylase] <=> AMP + Holo-[carboxylase] (R05145, EC 6.3.4.15). Catalysed by BirA family transcriptional regulator, biotin operon repressor / biotin---[acetyl-CoA-carboxylase] ligase: birA.
* S-Adenosyl-L-homocysteine <=> S-Inosyl-L-homocysteine. S-Adenosyl-L-homocysteine + H2O <=> S-Inosyl-L-homocysteine + Ammonia (R00193, EC 3.5.4.28). Catalysed by 5-methylthioadenosine/S-adenosylhomocysteine deaminase: mtaD, triA_2.
* (2R)-3-Sulfolactate <=> Pyruvate. (2R)-3-Sulfolactate <=> Pyruvate + HSO3- (R07633, EC 4.4.1.24). Catalysed by (2R)-sulfolactate sulfo-lyase subunit alpha: MCACP_16450; (2R)-sulfolactate sulfo-lyase subunit beta: suyB (MCACP_16460).
* Reduced FMN <=> Prenylated FMNH2. Dimethylallyl phosphate + Reduced FMN <=> Prenylated FMNH2 + Orthophosphate (R11225, EC 2.5.1.129). Catalysed by flavin prenyltransferase: ecdB.
* Propanoate <=> Propanoyl-CoA. ATP + Propanoate + CoA <=> AMP + Diphosphate + Propanoyl-CoA (R00925, EC 6.2.1.1). Catalysed by acetyl-CoA synthetase: acsA.
* Propanoate <=> Propanoyl-CoA. Acetyl-CoA + Propanoate <=> Acetate + Propanoyl-CoA (R00928, EC 2.8.3.1). Catalysed by propionate CoA-transferase: carA_2.
* Propanoate <=> Propanoyl phosphate. ATP + Propanoate <=> ADP + Propanoyl phosphate (R01353, EC 2.7.2.1). Catalysed by acetate kinase: ackA_1, ackA_2.
* D-Tagatose 6-phosphate <=> D-Tagatose 1,6-bisphosphate. D-Tagatose 6-phosphate + ATP <=> D-Tagatose 1,6-bisphosphate + ADP (R03236, EC 2.7.1.11, 2.7.1.144). Catalysed by 6-phosphofructokinase 1: pfkA; tagatose 6-phosphate kinase: lacC_2 (MCACP_06910); ATP-dependent phosphofructokinase / diphosphate-dependent phosphofructokinase: pfp, pfkA2.
* D-Tagatose 1,6-bisphosphate <=> D-Glyceraldehyde 3-phosphate. D-Tagatose 1,6-bisphosphate <=> Glycerone phosphate + D-Glyceraldehyde 3-phosphate (R01069, EC 4.1.2.40). Catalysed by tagatose 1,6-diphosphate aldolase GatY/KbaY: gatY (MCACP_06890).
* D-Tagatose 6-phosphate <=> D-Tagatose 1,6-bisphosphate. CTP + D-Tagatose 6-phosphate <=> CDP + D-Tagatose 1,6-bisphosphate (R03237, EC 2.7.1.11). Catalysed by 6-phosphofructokinase 1: pfkA.
* D-Tagatose 6-phosphate <=> D-Tagatose 1,6-bisphosphate. UTP + D-Tagatose 6-phosphate <=> UDP + D-Tagatose 1,6-bisphosphate (R03238, EC 2.7.1.11). Catalysed by 6-phosphofructokinase 1: pfkA.
* D-Tagatose 6-phosphate <=> D-Tagatose 1,6-bisphosphate. ITP + D-Tagatose 6-phosphate <=> IDP + D-Tagatose 1,6-bisphosphate (R03239, EC 2.7.1.11). Catalysed by 6-phosphofructokinase 1: pfkA.
* Glycerone <=> Glycerol. Glycerol + NAD+ <=> Glycerone + NADH + H+ (R01034, EC 1.1.1.6). Catalysed by glycerol dehydrogenase: gldA (MCACP_13860).
* Putrescine <=> 4-Aminobutyraldehyde. Putrescine + 2-Oxoglutarate <=> 4-Aminobutyraldehyde + L-Glutamate (R01155, EC 2.6.1.82). Catalysed by putrescine aminotransferase: pigE_2.
* 5-Hydroxy-N-formylkynurenine <=> 5-Hydroxykynurenine. 5-Hydroxy-N-formylkynurenine + H2O <=> 5-Hydroxykynurenine + Formate (R04911, EC 3.5.1.9). Catalysed by arylformamidase: kynB_2.
* Creatinine <=> Creatine. Creatinine + H2O <=> Creatine (R01884, EC 3.5.2.10). Catalysed by creatinine amidohydrolase: MCACP_25200.
* Creatinine <=> N-Methylhydantoin. Creatinine + H2O <=> N-Methylhydantoin + Ammonia (R02922, EC 3.5.4.21). Catalysed by cytosine/creatinine deaminase: atzC.
* N-Methylhydantoin <=> N-Carbamoylsarcosine. ATP + N-Methylhydantoin + 2 H2O <=> ADP + Orthophosphate + N-Carbamoylsarcosine (R03187, EC 3.5.2.14). Catalysed by N-methylhydantoinase A: apc3 (MCACP_10780); N-methylhydantoinase B: MCACP_10790.
* 3'-Phosphoadenylyl sulfate <=> Adenylyl sulfate. 3'-Phosphoadenylyl sulfate + H2O <=> Adenylyl sulfate + Orthophosphate (R00508, EC 3.1.3.7). Catalysed by bifunctional oligoribonuclease and PAP phosphatase NrnA: nrnA (MCACP_11810).
* sn-Glycerol 3-phosphate <=> Glycerone phosphate. sn-Glycerol 3-phosphate + NAD+ <=> Glycerone phosphate + NADH + H+ (R00842, EC 1.1.1.94). Catalysed by glycerol-3-phosphate dehydrogenase (NAD(P)+): gpsA (MCACP_15300).
* sn-Glycerol 3-phosphate <=> Glycerone phosphate. sn-Glycerol 3-phosphate + NADP+ <=> Glycerone phosphate + NADPH + H+ (R00844, EC 1.1.1.94). Catalysed by glycerol-3-phosphate dehydrogenase (NAD(P)+): gpsA.
* sn-Glycerol 3-phosphate <=> 1-Acyl-sn-glycerol 3-phosphate. Acyl phosphate + sn-Glycerol 3-phosphate <=> 1-Acyl-sn-glycerol 3-phosphate + Orthophosphate (R12241, EC 2.3.1.275). Catalysed by acyl phosphate:glycerol-3-phosphate acyltransferase: plsY_2 (MCACP_15310).
* 1,2-Diacyl-sn-glycerol <=> Phosphatidate. ATP + 1,2-Diacyl-sn-glycerol <=> ADP + Phosphatidate (R02240, EC 2.7.1.107). Catalysed by diacylglycerol kinase (ATP): dgkA (MCACP_06730).
* 1,2-Diacyl-sn-glycerol <=> 1,2-Diacyl-3-alpha-D-glucosyl-sn-glycerol. UDP-glucose + 1,2-Diacyl-sn-glycerol <=> UDP + 1,2-Diacyl-3-alpha-D-glucosyl-sn-glycerol (R10850, EC 2.4.1.337). Catalysed by 1,2-diacylglycerol 3-alpha-glucosyltransferase: MCACP_13060.
* N-Acetyl-D-glucosamine 6-phosphate <=> D-Glucosamine 6-phosphate. N-Acetyl-D-glucosamine 6-phosphate + H2O <=> D-Glucosamine 6-phosphate + Acetate (R02059, EC 3.5.1.25). Catalysed by N-acetylglucosamine-6-phosphate deacetylase: nagA (MCACP_07430).
* Phosphatidylglycerophosphate <=> Phosphatidylglycerol. Phosphatidylglycerophosphate + H2O <=> Phosphatidylglycerol + Orthophosphate (R02029, EC 3.1.3.27). Catalysed by phosphatidylglycerophosphatase: MCACP_17270.
* D-Glucose 6-phosphate <=> D-Glucose. ATP + D-Glucose <=> ADP + D-Glucose 6-phosphate (R00299, EC 2.7.1.2). Catalysed by glucokinase: glcK_1, glkA, glcK_2.
* D-Glucose 6-phosphate <=> D-Fructose 6-phosphate (R00771, EC 5.3.1.9). Catalysed by glucose-6-phosphate isomerase, archaeal: pgiA_1, pgiA_2.
* L-Fuculose 1-phosphate <=> Glycerone phosphate. L-Fuculose 1-phosphate <=> Glycerone phosphate + (S)-Lactaldehyde (R02262, EC 4.1.2.17). Catalysed by L-fuculose-phosphate aldolase: mtnB.
* Trithionate <=> HSO3-. Trithionate + HO- + NAD+ + 2 H2O <=> 3 HSO3- + NADH + H+ (R00295, EC 1.8.1.22). Catalysed by dissimilatory sulfite reductase alpha subunit: dsvA_1, dsvA_2; dissimilatory sulfite reductase beta subunit: dsvB_1, dsvB_2.
* 4-Hydroxy-2-oxoglutarate <=> Glyoxylate. 4-Hydroxy-2-oxoglutarate <=> Pyruvate + Glyoxylate (R00470, EC 4.1.3.42). Catalysed by 2-dehydro-3-deoxyphosphogluconate aldolase / (4S)-4-hydroxy-2-oxoglutarate aldolase: kdgA.
* Nitrile <=> Ammonia. Nitrile + 2 H2O <=> Carboxylate + Ammonia (R00540, EC 3.5.5.1). Catalysed by nitrilase: nitA.
* L-Asparagine <=> L-Aspartate. ATP + L-Aspartate + L-Glutamine + H2O <=> AMP + Diphosphate + L-Asparagine + L-Glutamate (R00578, EC 6.3.5.4). Catalysed by asparagine synthase (glutamine-hydrolysing): asnO (MCACP_21170).
* ITP <=> IMP. ITP + H2O <=> IMP + Diphosphate (R00720, EC 3.6.1.66). Catalysed by XTP/dITP diphosphohydrolase: rdgB.
* ITP <=> IDP. ATP + IDP <=> ADP + ITP (R00722, EC 2.7.4.6). Catalysed by nucleoside-diphosphate kinase: ndk.
* D-Sorbitol <=> D-Fructose. D-Sorbitol + NAD+ <=> D-Fructose + NADH + H+ (R00875, EC 1.1.1.14). Catalysed by L-iditol 2-dehydrogenase: gutB.
* ADP-ribose <=> D-Ribose 5-phosphate. ADP-ribose + H2O <=> AMP + D-Ribose 5-phosphate (R01054, EC 3.6.1.13, 3.6.1.-). Catalysed by ADP-ribose diphosphatase: act (MCACP_16550).
* Butanal <=> Butanoyl-CoA. Butanal + CoA + NAD+ <=> Butanoyl-CoA + NADH + H+ (R01172, EC 1.2.1.10). Catalysed by acetaldehyde dehydrogenase: MCACP_19670.
* O-Acetyl-L-homoserine <=> L-Homocysteine. O-Acetyl-L-homoserine + Hydrogen sulfide <=> L-Homocysteine + Acetate (R01287, EC 2.5.1.49). Catalysed by O-acetylhomoserine (thiol)-lyase: MCACP_15260.
* 5-Methylcytosine <=> Thymine. 5-Methylcytosine + H2O <=> Thymine + Ammonia (R01411, EC 3.5.4.1). Catalysed by cytosine/creatinine deaminase: atzC.
* D-Xylose <=> D-Xylulose (R01432, EC 5.3.1.5). Catalysed by xylose isomerase: xylA.
* Cob(I)alamin <=> Cobamide coenzyme. ATP + Cob(I)alamin <=> Triphosphate + Cobamide coenzyme (R01492, EC 2.5.1.17). Catalysed by cob(I)alamin adenosyltransferase: cobO.
* Deoxycytidine <=> dCMP. dCMP + H2O <=> Deoxycytidine + Orthophosphate (R01664, EC 3.1.3.5). Catalysed by 5'/3'-nucleotidase: surE.
* Butanoylphosphate <=> Butanoic acid. ATP + Butanoic acid <=> ADP + Butanoylphosphate (R01688, EC 2.7.2.7). Catalysed by butyrate kinase: buk2 (MCACP_10950).
* (R)-S-Lactoylglutathione <=> (R)-Lactate. (R)-S-Lactoylglutathione + H2O <=> Glutathione + (R)-Lactate (R01736, EC 3.1.2.6). Catalysed by hydroxyacylglutathione hydrolase: gloC (MCACP_18760).
* O-Acetyl-L-homoserine <=> L-Homoserine. Acetyl-CoA + L-Homoserine <=> CoA + O-Acetyl-L-homoserine (R01776, EC 2.3.1.31). Catalysed by homoserine O-acetyltransferase/O-succinyltransferase: metXA.
* O-Acetyl-L-homoserine <=> L-Homocysteine. O-Acetyl-L-homoserine + Thiosulfate + Thioredoxin + H+ <=> L-Homocysteine + Sulfite + Thioredoxin disulfide + Acetate (R02026). Catalysed by cystathionine gamma-synthase: metB; O-acetylhomoserine (thiol)-lyase: MCACP_15260.
* (S)-Lactaldehyde <=> Methylglyoxal. (S)-Lactaldehyde + NAD+ <=> Methylglyoxal + NADH + H+ (R10715, EC 1.1.1.6). Catalysed by glycerol dehydrogenase: gldA.
* Nicotinamide-beta-riboside <=> Nicotinamide D-ribonucleotide. Nicotinamide D-ribonucleotide + H2O <=> Nicotinamide-beta-riboside + Orthophosphate (R02323, EC 3.1.3.5). Catalysed by 5'/3'-nucleotidase: surE.
* Nicotinamide D-ribonucleotide <=> NAD+. ATP + Nicotinamide D-ribonucleotide <=> Diphosphate + NAD+ (R00137, EC 2.7.7.18). Catalysed by nicotinate-nucleotide adenylyltransferase: nadD.
* Propane-1,2-diol <=> Propanal. Propane-1,2-diol <=> Propanal + H2O (R02376, EC 4.2.1.28). Catalysed by propanediol dehydratase medium subunit: pduD (MCACP_10890); propanediol dehydratase small subunit: pduE (MCACP_10900).
* L-Rhamnulose <=> L-Rhamnulose 1-phosphate. ATP + L-Rhamnulose <=> ADP + L-Rhamnulose 1-phosphate (R03014, EC 2.7.1.5). Catalysed by rhamnulokinase: rhaB.
* Deoxycytidine <=> Deoxyuridine. Deoxycytidine + H2O <=> Deoxyuridine + Ammonia (R02485, EC 3.5.4.5). Catalysed by cytidine deaminase: cdd.
* Deoxyuridine <=> dUMP. dUMP + H2O <=> Deoxyuridine + Orthophosphate (R02102, EC 3.1.3.5). Catalysed by 5'/3'-nucleotidase: surE.
* Deoxyuridine <=> Uracil. Deoxyuridine + Orthophosphate <=> Uracil + 2-Deoxy-D-ribose 1-phosphate (R02484, EC 2.4.2.2, 2.4.2.3). Catalysed by pyrimidine-nucleoside phosphorylase: pdp; uridine phosphorylase: udp.
* beta-D-Fructose 6-phosphate <=> alpha-D-Glucose 6-phosphate. alpha-D-Glucose 6-phosphate <=> beta-D-Fructose 6-phosphate (R02740, EC 5.3.1.9). Catalysed by glucose-6-phosphate isomerase, archaeal: pgiA_1, pgiA_2.
* 2-Deoxy-D-ribose 1-phosphate <=> 2-Deoxy-D-ribose 5-phosphate (R02749, EC 5.4.2.7). Catalysed by phosphopentomutase: deoB.
* 3-Oxoacyl-[acyl-carrier protein] <=> (3R)-3-Hydroxyacyl-[acyl-carrier protein]. (3R)-3-Hydroxyacyl-[acyl-carrier protein] + NADP+ <=> 3-Oxoacyl-[acyl-carrier protein] + NADPH + H+ (R02767, EC 1.1.1.100). Catalysed by 3-oxoacyl-[acyl-carrier protein] reductase: fabG_1, fabG_2.
* (3R)-3-Hydroxyacyl-[acyl-carrier protein] <=> trans-2,3-Dehydroacyl-[acyl-carrier protein]. (3R)-3-Hydroxyacyl-[acyl-carrier protein] <=> trans-2,3-Dehydroacyl-[acyl-carrier protein] + H2O (R10208, EC 4.2.1.59). Catalysed by 3-hydroxyacyl-[acyl-carrier-protein] dehydratase: fabZ.
* UDP-N-acetylmuramoyl-L-alanine <=> UDP-N-acetylmuramoyl-L-alanyl-D-glutamate. ATP + UDP-N-acetylmuramoyl-L-alanine + D-Glutamate <=> ADP + Orthophosphate + UDP-N-acetylmuramoyl-L-alanyl-D-glutamate (R02783, EC 6.3.2.9). Catalysed by UDP-N-acetylmuramoylalanine--D-glutamate ligase: murD (MCACP_08860).
* UDP-N-acetylmuramoyl-L-alanyl-gamma-D-glutamyl-L-lysine <=> UDPMurNAc(oyl-L-Ala-D-gamma-Glu-L-Lys-D-Ala-D-Ala). ATP + UDP-N-acetylmuramoyl-L-alanyl-gamma-D-glutamyl-L-lysine + D-Alanyl-D-alanine <=> ADP + Orthophosphate + UDPMurNAc(oyl-L-Ala-D-gamma-Glu-L-Lys-D-Ala-D-Ala) (R04573, EC 6.3.2.10). Catalysed by UDP-N-acetylmuramoyl-tripeptide--D-alanyl-D-alanine ligase: murF.
* UDPMurNAc(oyl-L-Ala-D-gamma-Glu-L-Lys-D-Ala-D-Ala) <=> MurAc(oyl-L-Ala-D-gamma-Glu-L-Lys-D-Ala-D-Ala)-diphospho-undecaprenol. UDPMurNAc(oyl-L-Ala-D-gamma-Glu-L-Lys-D-Ala-D-Ala) + di-trans,poly-cis-Undecaprenyl phosphate <=> UMP + MurAc(oyl-L-Ala-D-gamma-Glu-L-Lys-D-Ala-D-Ala)-diphospho-undecaprenol (R05629, EC 2.7.8.13). Catalysed by phospho-N-acetylmuramoyl-pentapeptide-transferase: mraY.
* MurAc(oyl-L-Ala-D-gamma-Glu-L-Lys-D-Ala-D-Ala)-diphospho-undecaprenol <=> Undecaprenyl-diphospho-N-acetylmuramoyl-(N-acetylglucosamine)-L-alanyl-gamma-D-glutamyl-L-lysyl-D-alanyl-D-alanine. MurAc(oyl-L-Ala-D-gamma-Glu-L-Lys-D-Ala-D-Ala)-diphospho-undecaprenol + UDP-N-acetyl-alpha-D-glucosamine <=> Undecaprenyl-diphospho-N-acetylmuramoyl-(N-acetylglucosamine)-L-alanyl-gamma-D-glutamyl-L-lysyl-D-alanyl-D-alanine + UDP (R05662, EC 2.4.1.227). Catalysed by UDP-N-acetylglucosamine--N-acetylmuramyl-(pentapeptide) pyrophosphoryl-undecaprenol N-acetylglucosamine transferase: murG.
* Undecaprenyl-diphospho-N-acetylmuramoyl-(N-acetylglucosamine)-L-alanyl-gamma-D-glutamyl-L-lysyl-D-alanyl-D-alanine <=> Undecaprenyl-diphospho-N-acetylmuramoyl-(N-acetylglucosamine)-L-alanyl-D-isoglutaminyl-L-lysyl-D-alanyl-D-alanine. ATP + Undecaprenyl-diphospho-N-acetylmuramoyl-(N-acetylglucosamine)-L-alanyl-gamma-D-glutamyl-L-lysyl-D-alanyl-D-alanine + Ammonia <=> ADP + Orthophosphate + Undecaprenyl-diphospho-N-acetylmuramoyl-(N-acetylglucosamine)-L-alanyl-D-isoglutaminyl-L-lysyl-D-alanyl-D-alanine (R05030, EC 6.3.5.13). Catalysed by lipid II isoglutaminyl synthase (glutamine-hydrolysing): gatD (MCACP_10600); lipid II isoglutaminyl synthase (glutamine-hydrolysing): murT (MCACP_10610).
* XTP <=> Xanthosine 5'-phosphate. XTP + H2O <=> Xanthosine 5'-phosphate + Diphosphate (R02720, EC 3.6.1.66). Catalysed by XTP/dITP diphosphohydrolase: rdgB.
* Pantetheine <=> Pantetheine 4'-phosphate. ATP + Pantetheine <=> ADP + Pantetheine 4'-phosphate (R02971, EC 2.7.1.33). Catalysed by type III pantothenate kinase: coaX.
* Vinylacetyl-CoA <=> Crotonoyl-CoA (R03031, EC 5.3.3.3). Catalysed by 4-hydroxybutyryl-CoA dehydratase / vinylacetyl-CoA-Delta-isomerase: abfD.
* 3-Mercaptolactate <=> Mercaptopyruvate. 3-Mercaptolactate + NAD+ <=> Mercaptopyruvate + NADH + H+ (R03104, EC 1.1.1.27). Catalysed by L-lactate dehydrogenase: ldh.
* UDP-N-acetylmuramoyl-L-alanine <=> UDP-N-acetylmuramate. ATP + UDP-N-acetylmuramate + L-Alanine <=> ADP + Orthophosphate + UDP-N-acetylmuramoyl-L-alanine (R03193, EC 6.3.2.8). Catalysed by UDP-N-acetylmuramate--alanine ligase: murC (MCACP_08890).
* O-Acetyl-L-homoserine <=> L-Cystathionine. O-Acetyl-L-homoserine + L-Cysteine <=> L-Cystathionine + Acetate (R03217, EC 2.5.1.48). Catalysed by cystathionine gamma-synthase: metB.
* 2',3'-Cyclic AMP <=> 3'-AMP. 2',3'-Cyclic AMP + H2O <=> 3'-AMP (R03537, EC 3.1.4.16). Catalysed by 2',3'-cyclic-nucleotide 2'-phosphodiesterase: ymdB_2 (MCACP_12550).
* 3'-AMP <=> Adenosine. 3'-AMP + H2O <=> Adenosine + Orthophosphate (R01562, EC 3.1.3.6). Catalysed by 5'/3'-nucleotidase: surE.
* 2',3'-Cyclic UMP <=> 3'-UMP. 2',3'-Cyclic UMP + H2O <=> 3'-UMP (R03538, EC 3.1.4.16). Catalysed by 2',3'-cyclic-nucleotide 2'-phosphodiesterase: ymdB_2.
* 3'-UMP <=> Uridine. 3'-UMP + H2O <=> Uridine + Orthophosphate (R01877, EC 3.1.3.6). Catalysed by 5'/3'-nucleotidase: surE.
* Carbamate <=> Carbamoyl phosphate. ATP + Carbamate <=> ADP + Carbamoyl phosphate (R01395, EC 2.7.2.2, 6.3.5.5). Catalysed by carbamate kinase: arcC1_1, arcC1_2; carbamoyl-phosphate synthase large subunit: carB; carbamoyl-phosphate synthase small subunit: carA_1.
* D-Allose 6-phosphate <=> D-Allulose 6-phosphate (R09030, EC 5.3.1.6). Catalysed by ribose 5-phosphate isomerase B: ywlF.
* Hydrogen selenide <=> Selenophosphoric acid. ATP + Hydrogen selenide + H2O <=> AMP + Selenophosphoric acid + Orthophosphate (R03595, EC 2.7.9.3). Catalysed by selenide, water dikinase: selD (MCACP_18390).
* Selenophosphoric acid <=> L-Selenocysteinyl-tRNA(Sec). L-Seryl-tRNA(Sec) + Selenophosphoric acid <=> L-Selenocysteinyl-tRNA(Sec) + Orthophosphate (R08219, EC 2.9.1.1). Catalysed by L-seryl-tRNA(Ser) seleniumtransferase: selA (MCACP_28090).
* Phylloquinone <=> Phylloquinol. Phylloquinone + NADH + H+ <=> Phylloquinol + NAD+ (R03816, EC 1.6.5.2). Catalysed by NAD(P)H dehydrogenase (quinone): pnpB_2.
* Glutaminyl-tRNA <=> L-Glutamyl-tRNA(Gln). Glutaminyl-tRNA + L-Glutamate + Orthophosphate + ADP <=> L-Glutamyl-tRNA(Gln) + L-Glutamine + ATP + H2O (R03905, EC 6.3.5.7). Catalysed by aspartyl-tRNA(Asn)/glutamyl-tRNA(Gln) amidotransferase subunit A: gatA (MCACP_22090); aspartyl-tRNA(Asn)/glutamyl-tRNA(Gln) amidotransferase subunit B: gatB (MCACP_22080); aspartyl-tRNA(Asn)/glutamyl-tRNA(Gln) amidotransferase subunit C: gatC (MCACP_22100).
* 2',3'-Cyclic CMP <=> 3'-CMP. 2',3'-Cyclic CMP + H2O <=> 3'-CMP (R03929, EC 3.1.4.16). Catalysed by 2',3'-cyclic-nucleotide 2'-phosphodiesterase: ymdB_2.
* 3'-CMP <=> Cytidine. 3'-CMP + H2O <=> Cytidine + Orthophosphate (R02370, EC 3.1.3.6). Catalysed by 5'/3'-nucleotidase: surE.
* 2-Hydroxyglutarate <=> 2-Hydroxyglutaryl-CoA. Acetyl-CoA + 2-Hydroxyglutarate <=> Acetate + 2-Hydroxyglutaryl-CoA (R04000, EC 2.8.3.12). Catalysed by glutaconate CoA-transferase, subunit A: catI (MCACP_25370); glutaconate CoA-transferase, subunit B: catJ (MCACP_25360).
* 2-Methylbut-2-enoyl-CoA <=> (S)-2-Methylbutanoyl-CoA. (S)-2-Methylbutanoyl-CoA + Acceptor <=> 2-Methylbut-2-enoyl-CoA + Reduced acceptor (R03172, EC 1.3.8.1). Catalysed by butyryl-CoA dehydrogenase: bcd_1, bcd_2.
* Phenylpropanoate <=> trans-Cinnamate. Phenylpropanoate + NAD+ <=> trans-Cinnamate + NADH + H+ (R02252, EC 1.3.1.31). Catalysed by 2-enoate reductase: fldZ (MCACP_22960).
* L-Selenocysteine <=> L-Selenocystathionine. O-Phosphorylhomoserine + L-Selenocysteine <=> L-Selenocystathionine + Orthophosphate (R04944, EC 2.5.1.48). Catalysed by cystathionine gamma-synthase: metB.
* L-Selenocystathionine <=> Selenohomocysteine. L-Selenocystathionine + H2O <=> Selenohomocysteine + Ammonia + Pyruvate (R04941, EC 4.4.1.13). Catalysed by cysteine-S-conjugate beta-lyase: metC.
* Selenohomocysteine <=> L-Selenomethionine. Selenohomocysteine + 5-Methyltetrahydropteroyltri-L-glutamate <=> L-Selenomethionine + Tetrahydropteroyltri-L-glutamate (R09365, EC 2.1.1.13). Catalysed by 5-methyltetrahydrofolate--homocysteine methyltransferase: acsE_3, acsE_4.
* L-Selenomethionine <=> Selenomethionyl-tRNA(Met). ATP + L-Selenomethionine + tRNA(Met) <=> AMP + Diphosphate + Selenomethionyl-tRNA(Met) (R04773, EC 6.1.1.10). Catalysed by methionyl-tRNA synthetase: metG (MCACP_00710).
* L-Selenocysteine <=> L-Selenocystathionine. O-Succinyl-L-homoserine + L-Selenocysteine <=> L-Selenocystathionine + Succinate (R04946, EC 2.5.1.48). Catalysed by cystathionine gamma-synthase: metB.
* 2',3'-Cyclic GMP <=> Guanosine 3'-phosphate. 2',3'-Cyclic GMP + H2O <=> Guanosine 3'-phosphate (R05135, EC 3.1.4.16). Catalysed by 2',3'-cyclic-nucleotide 2'-phosphodiesterase: ymdB_2.
* Guanosine 3'-phosphate <=> Guanosine. Guanosine 3'-phosphate + H2O <=> Guanosine + Orthophosphate (R02148, EC 3.1.3.6). Catalysed by 5'/3'-nucleotidase: surE.
* Cobalt-precorrin 3 <=> Cobalt-precorrin 4. Cobalt-precorrin 3 + S-Adenosyl-L-methionine <=> Cobalt-precorrin 4 + S-Adenosyl-L-homocysteine (R05809, EC 2.1.1.131). Catalysed by precorrin-3B C17-methyltransferase / cobalt-factor III methyltransferase: cbiH.
* 1D-chiro-Inositol <=> 1-Keto-D-chiro-inositol. 1D-chiro-Inositol + NAD+ <=> 1-Keto-D-chiro-inositol + NADH + H+ (R09951, EC 1.1.1.369). Catalysed by myo-inositol 2-dehydrogenase / D-chiro-inositol 1-dehydrogenase: iolG_2.
* Propane-1,2-diol <=> Hydroxyacetone. Propane-1,2-diol + NAD+ <=> Hydroxyacetone + NADH + H+ (R10717, EC 1.1.1.6). Catalysed by glycerol dehydrogenase: gldA.
* (S)-2-Aminobutanoate <=> 2-Oxobutanoate. (S)-2-Aminobutanoate + 2-Oxoglutarate <=> 2-Oxobutanoate + L-Glutamate (R10991, EC 2.6.1.42). Catalysed by branched-chain amino acid aminotransferase: ilvE_2.
* Acyl-[acyl-carrier protein] <=> Acyl phosphate. Acyl-[acyl-carrier protein] + Orthophosphate <=> Acyl phosphate + Acyl-carrier protein (R12240, EC 2.3.1.274). Catalysed by phosphate acyltransferase: plsX (MCACP_09900).
* Acyl-[acyl-carrier protein] + Malonyl-[acyl-carrier protein] <=> 3-Oxoacyl-[acyl-carrier protein] + CO2 + Acyl-carrier protein (R02768, EC 2.3.1.179). Catalysed by 3-oxoacyl-[acyl-carrier-protein] synthase II: fabF.

## Other genes on the map
* atpB (MCACP_26880): F-type H+-transporting ATPase subunit a [K02108]
* atpF (MCACP_26860): F-type H+-transporting ATPase subunit b [K02109]
* atpE (MCACP_26870): F-type H+-transporting ATPase subunit c [K02110]
* atpA (MCACP_26840): (GenBank) ATP synthase subunit alpha [K02111; EC 7.1.2.2, 7.2.2.1]
* atpD (MCACP_26820): (GenBank) ATP synthase subunit beta [K02112; EC 7.1.2.2, 7.2.2.1]
* atpH (MCACP_26850): F-type H+-transporting ATPase subunit delta [K02113]
* atpC (MCACP_26810): F-type H+-transporting ATPase subunit epsilon [K02114]
* atpG (MCACP_26830): F-type H+-transporting ATPase subunit gamma [K02115]
* gamA (MCACP_25720): (GenBank) putative glucosamine-6-phosphate deaminase 2 [K02564; EC 3.5.99.6]
* pbpA (MCACP_09600): penicillin-binding protein A [K05364]
* mtgA (MCACP_19080): (GenBank) Biosynthetic peptidoglycan transglycosylase [K05366; EC 2.4.99.28, 3.4.16.4]
* mrdA (MCACP_05890): (GenBank) Peptidoglycan D,D-transpeptidase MrdA [K05515; EC 3.4.16.4]
* MCACP_06360: hypothetical protein [K07258; EC 3.4.16.4]
* dacF_1 (MCACP_11880): (GenBank) D-alanyl-D-alanine carboxypeptidase DacF [K07258; EC 3.4.16.4]
* dacF_2 (MCACP_16500): (GenBank) D-alanyl-D-alanine carboxypeptidase DacF [K07258; EC 3.4.16.4]
* spoVD (MCACP_08820): stage V sporulation protein D (sporulation-specific penicillin-binding protein) [K08384]
* MCACP_21270: hypothetical protein [K25916; EC 2.1.1.382]

## Modules complete in this genome
* Lysine biosynthesis, DAP aminotransferase pathway, aspartate => lysine (M00527)
* Valine/isoleucine biosynthesis, pyruvate => valine / 2-oxobutanoate => isoleucine (M00019)
* Cysteine biosynthesis, serine => cysteine (M00021)
* Shikimate pathway, phosphoenolpyruvate + erythrose-4P => chorismate (M00022)
* Tryptophan biosynthesis, chorismate => tryptophan (M00023)
* C10-C20 isoprenoid biosynthesis, bacteria (M00364)
* Histidine biosynthesis, PRPP => histidine (M00026)
* Ornithine biosynthesis, glutamate => ornithine (M00028)
* Adenine ribonucleotide biosynthesis, IMP => ADP,ATP (M00049)
* Guanine ribonucleotide biosynthesis, IMP => GDP,GTP (M00050)
* Pyrimidine ribonucleotide biosynthesis, UMP => UDP/UTP,CDP/CTP (M00052)
* beta-Oxidation, acyl-CoA synthesis (M00086)
* Polyamine biosynthesis, arginine => agmatine => putrescine => spermidine (M00133)
* C1-unit interconversion, prokaryotes (M00140)
* Citrate cycle, first carbon oxidation, oxaloacetate => 2-oxoglutarate (M00010)
* Glycolysis, core module involving three-carbon compounds (M00002)
* Gluconeogenesis, oxaloacetate => fructose-6P (M00003)
* PRPP biosynthesis, ribose-5P => PRPP (M00005)
* Glycolysis (Embden-Meyerhof pathway), glucose => pyruvate (M00001)
* Reductive acetyl-CoA pathway (Wood-Ljungdahl pathway) (M00377)
* Pentose phosphate pathway, non-oxidative phase, fructose-6P => ribose-5P (M00007)
* Proline biosynthesis, glutamate => proline (M00015)
* Methionine biosynthesis, aspartate => homoserine => methionine (M00017)
* Threonine biosynthesis, aspartate => homoserine => threonine (M00018)
* Coenzyme A biosynthesis, pantothenate => CoA (M00120)
* C5 isoprenoid biosynthesis, non-mevalonate pathway (M00096)
* UDP-Glc biosynthesis, Glc => UDP-Glc (M00549)
* Glycine cleavage system (M00621)
* F-type ATPase, prokaryotes and chloroplasts (M00157)
* Phosphate acetyltransferase-acetate kinase pathway, acetyl-CoA => acetate (M00579)
* Leucine biosynthesis, 2-oxoisovalerate => 2-oxoisocaproate (M00432)
* Fatty acid biosynthesis, elongation (M00083)
* Pyruvate oxidation, pyruvate => acetyl-CoA (M00307)
* Nitrogen fixation, nitrogen => ammonia (M00175)
* Arginine biosynthesis, ornithine => arginine (M00844)
* Heme biosynthesis, archaea, siroheme => heme (M00847)
* UDP-GlcNAc biosynthesis, prokaryotes, Fru-6P => UDP-GlcNAc (M00909)
* Adenine ribonucleotide degradation, AMP => Urate (M00958)
* Pyridoxal phosphate biosynthesis, R5P + glyceraldehyde-3P + glutamine => pyridoxal-P (M00916)
* Thiamine salvage pathway, HMP/HET => TMP (M00899)
* UDP-MurNAc biosynthesis, Fru-6P => UDP-MurNAc (M00995)
* GDP-Man biosynthesis, Fru-6P => GDP-Man (M01000)
